Phenylalanine metabolism in Bacillus cereus LCT BC244
Subsystem of AGORA2 Bacillus cereus LCT BC244, a genome-scale metabolic model of Bacillus cereus LCT BC244, version 2.01. It holds 16 reactions and 33 genes.

1. 3-deoxy-D-arabino-heptulosonate 7-phosphate synthetase (DDPA), EC 4.1.2.15
   D-Erythrose 4-phosphate + H2O + Phosphoenolpyruvate → 2-Dehydro-3-deoxy-D-arabino-heptonate 7-phosphate + phosphate  (cytosol)
   Genes: unknown gene and UWI_RS0110090 and unknown gene

2. 3-dehydroquinate synthase (DHQS), EC 4.2.3.4
   2-Dehydro-3-deoxy-D-arabino-heptonate 7-phosphate → 3-Dehydroquinate + phosphate  (cytosol)
   Genes: WP_000526830.1 or UWI_RS0116605

3. 3-dehydroquinate dehydratase, irreversible (DHQTi), EC 4.2.1.10
   3-Dehydroquinate → 3-Dehydroshikimate + H2O  (cytosol)
   Genes: UWI_RS0104100 or WP_000757086.1

4. shikimate dehydrogenase (SHK3Dr), EC 1.1.1.25
   3-Dehydroshikimate + H+ + NADPH ⇌ NADP+ + Shikimate  (cytosol)
   Genes: UWI_RS0103435 or WP_000812102.1

5. shikimate kinase (SHKK), EC 2.7.1.71
   ATP + Shikimate → ADP + H+ + Shikimate 5-phosphate  (cytosol)
   Genes: 1163722.3.676_1.peg

6. 3-phosphoshikimate 1-carboxyvinyltransferase (PSCVT), EC 2.5.1.19
   Phosphoenolpyruvate + Shikimate 5-phosphate ⇌ 5-O-(1-Carboxyvinyl)-3-phosphoshikimate + phosphate  (cytosol)
   Genes: 1163722.3.1917.peg

7. chorismate synthase (CHORS), EC 4.2.3.5
   5-O-(1-Carboxyvinyl)-3-phosphoshikimate → chorismate + phosphate  (cytosol)
   Genes: 1163722.3.1914_9.peg or 1163722.3.3214_9.peg

8. chorismate mutase (CHORM), EC 5.4.99.5
   chorismate → Prephenate  (cytosol)
   Genes: 1163722.3.1913_10.peg

9. L-arogenate:2-oxoglutarate aminotransferase (LARGNAT), EC 2.6.1.57
   L-Arogenate + Oxaloacetate ⇌ L-aspartate + Prephenate  (cytosol)
   Genes: 1163722.3.1168_21.peg or 1163722.3.1820_21.peg or 1163722.3.1915_17_20.peg or 1163722.3.1915_17_20.peg or 1163722.3.1966_21.peg or 1163722.3.2192_21.peg or 1163722.3.2262_21.peg or 1163722.3.2284_21.peg or 1163722.3.3185_16_21.peg or 1163722.3.3185_16_21.peg or 1163722.3.3212_17_20.peg or 1163722.3.3212_17_20.peg or 1163722.3.4675_21.peg or 1163722.3.4680_21.peg

10. prephenate dehydratase (PPNDH), EC 4.2.1.51
   H+ + Prephenate → CO2 + H2O + keto-phenylpyruvate  (cytosol)
   Genes: 1163722.3.479_13.peg

11. D-Phenylalanine:2-oxoglutarate aminotransferase (PHEAT)
   2-Oxoglutarate + D-Phenylalanine ⇌ D-Glutamate + keto-phenylpyruvate  (cytosol)
   Genes: WP_000648364.1 or WP_001998631.1

12. Phenylalanine Transaminase (PHETA1), EC 2.6.1.1, 2.6.1.42, 2.6.1.5, 2.6.1.57, 2.6.1.58, 2.6.1.9
   2-Oxoglutarate + L-phenylalanine ⇌ L-glutamate + keto-phenylpyruvate  (cytosol)
   Genes: 1163722.3.1168_21.peg or 1163722.3.1820_21.peg or 1163722.3.1915_17_20.peg or 1163722.3.1915_17_20.peg or 1163722.3.1966_21.peg or 1163722.3.2192_21.peg or 1163722.3.2262_21.peg or 1163722.3.2284_21.peg or 1163722.3.3185_16_21.peg or 1163722.3.3185_16_21.peg or 1163722.3.3212_17_20.peg or 1163722.3.3212_17_20.peg or 1163722.3.4675_21.peg or 1163722.3.4680_21.peg

13. Phenylpyruvate:Oxygen Oxidoreductase (Hydroxylating, Decarboxylating) (PPOR), EC 1.13.11.27
   O2 + keto-phenylpyruvate → 2-Hydroxyphenylacetate + CO2  (cytosol)
   Genes: (UWI_RS0124475 or WP_000810913.1) or (UWI_RS0124475 or WP_000810913.1)

14. 3,4-dihydroxy-L-phenylalanine:oxygen oxidoreductase (deaminating) (DHLPHEOR)
   2 L-dopa ⇌ 2 3-(4-hydroxyphenyl)pyruvate + 2 Ammonium  (cytosol)
   Genes: WP_000495260.1

15. HMR_6802, EC 2.1.1.-
   N-methyltyraminium + S-Adenosyl-L-methionine → Hordenine + S-Adenosyl-L-homocysteine + H+  (cytosol)
   Genes: UWI_RS0118200 or WP_000428847.1

16. L-Phenylalanine ammonia-lyase (PhAL)
   L-phenylalanine ⇌ trans-Cinnamate + Ammonium  (cytosol)
   Genes: UWI_RS0107010 or WP_000631850.1